One subsystem of Lactobacillus parabuchneri strain FAM23168 (Tjmoutinho/Lactobacillus), a genome-scale metabolic model of Lentilactobacillus parabuchneri: 6 reactions and 7 genes.
The model file names no subsystems; reactions are grouped by the subsystem or pathway that their identifiers have in BiGG, VMH, KEGG or MetaCyc, so a group may be only a fragment of its pathway.

1. ATP:4-amino-5-hydroxymethyl-2-methylpyrimidine 5-phosphotransferase, EC 2.7.1.49
   ATP + Toxopyrimidine <=> ADP + H+ + 4-Amino-5-phosphomethyl-2-methylpyrimidine  (cytosol)
   Genes: 152331_._22_._peg_._1191 or 152331_._22_._peg_._334

2. ATP:4-amino-2-methyl-5-phosphomethylpyrimidine phosphotransferase, EC 2.7.4.7
   ATP + H+ + 4-Amino-5-phosphomethyl-2-methylpyrimidine <=> ADP + 4-Amino-2-methyl-5-diphosphomethylpyrimidine  (cytosol)
   Genes: 152331_._22_._peg_._1191 or 152331_._22_._peg_._334

3. 2-methyl-4-amino-5-hydroxymethylpyrimidine-diphosphate:4-methyl-5-(2-phosphoethyl)-thiazole 2-methyl-4-aminopyridine-5-methenyltransferase, EC 2.5.1.3
   4-Methyl-5--2-phosphoethyl-thiazole + 4-Amino-2-methyl-5-diphosphomethylpyrimidine <=> PPi + Thiamine phosphate  (cytosol)
   Genes: 152331_._22_._peg_._333 or 152331_._22_._peg_._40

4. ATP:thiamin-phosphate phosphotransferase, EC 2.7.4.16
   ATP + H+ + Thiamine phosphate <=> ADP + TPP  (cytosol)
   Genes: 152331_._22_._peg_._2092

5. ATP:thiamine diphosphotransferase, EC 2.7.6.2
   ATP + Thiamin <=> AMP + TPP + H+  (cytosol)
   Genes: 152331_._22_._peg_._2030

6. ATP:4-methyl-5-(2-hydroxyethyl)-thiazole 2-phosphotransferase, EC 2.7.1.50
   ATP + 4-Methyl-5--2-hydroxyethyl-thiazole <=> ADP + H+ + 4-Methyl-5--2-phosphoethyl-thiazole  (cytosol)
   Genes: 152331_._22_._peg_._335

Genes: 152331_._22_._peg_._333, 152331_._22_._peg_._40, 152331_._22_._peg_._1191, 152331_._22_._peg_._334, 152331_._22_._peg_._2030, 152331_._22_._peg_._335, 152331_._22_._peg_._2092

Subsystem: Thiamine metabolism